Cardiolipin Biosynthesis CL(22:6(4Z,7Z,10Z,13Z,16Z,19Z)/22:5(4Z,7Z,10Z,13Z,16Z)/20:2(11Z,14Z)/18:2(9Z,12Z)) (SMP0341300)

Organism: Mus musculus
Category: Metabolite Pathway / Metabolic

Summary
Cardiolipin (CL) is an important component of the inner mitochondrial membrane where it constitutes about 20% of the total lipid composition. It is essential for the optimal function of numerous enzymes that are involved in mitochondrial energy metabolism (Wikipedia). Cardiolipin biosynthesis occurs mainly in the mitochondria, but there also exists an alternative synthesis route for CDP-diacylglycerol that takes place in the endoplasmic reticulum. This second route may supplement this pathway. All membrane-localized enzymes are coloured dark green in the image. First, dihydroxyacetone phosphate (or glycerone phosphate) from glycolysis is used by the cytosolic enzyme glycerol-3-phosphate dehydrogenase [NAD(+)] to synthesize sn-glycerol 3-phosphate. Second, the mitochondrial outer membrane enzyme glycerol-3-phosphate acyltransferase esterifies an acyl-group to the sn-1 position of sn-glycerol 3-phosphate to form 1-acyl-sn-glycerol 3-phosphate (lysophosphatidic acid or LPA). Third, the enzyme 1-acyl-sn-glycerol-3-phosphate acyltransferase converts LPA into phosphatidic acid (PA or 1,2-diacyl-sn-glycerol 3-phosphate) by esterifying an acyl-group to the sn-2 position of the glycerol backbone. PA is then transferred to the inner mitochondrial membrane to continue cardiolipin synthesis. Fourth, magnesium-dependent phosphatidate cytidylyltransferase catalyzes the conversion of PA into CDP-diacylglycerol. Fifth, CDP-diacylglycerol--glycerol-3-phosphate 3-phosphatidyltransferase synthesizes phosphatidylglycerophosphate (PGP). Sixth, phosphatidylglycerophosphatase and protein-tyrosine phosphatase dephosphorylates PGP to form phosphatidylglycerol (PG). Last, cardiolipin synthase catalyzes the synthesis of cardiolipin by transferring a phosphatidyl group from a second CDP-diacylglycerol to PG. It requires a divalent metal cation cofactor.

References
PMID 3027100, PMID 3755721, PMID 3015943, PMID 1721057, PMID 16682971, PMID 16141072